O-Antigen nucleotide sugar biosynthesis - Streptococcus suis ST3 (serotype 3)
KEGG pathway sst00541
Organism: Streptococcus suis ST3 (serotype 3) (Prokaryotes > Bacteria > Bacilli > Streptococcus)
Genes are placed on KEGG's reference pathway by orthology. The organism may not use every step.
Class: Metabolism > Glycan biosynthesis and metabolism

dTDP-L-Rha biosynthesis, Glc-1P => dTDP-L-Rha (module M00793, complete in this genome)
1. D-Glucose 1-phosphate => dTDP-glucose. dTTP + D-Glucose 1-phosphate <=> Diphosphate + dTDP-glucose (R02328, EC 2.7.7.24). Catalysed by glucose-1-phosphate thymidylyltransferase: rmlA (SSUST3_0685).
2. dTDP-glucose => dTDP-4-oxo-6-deoxy-D-glucose. dTDP-glucose <=> dTDP-4-oxo-6-deoxy-D-glucose + H2O (R06513, EC 4.2.1.46). Catalysed by dTDP-glucose 4,6-dehydratase: SSUST3_0688.
3. dTDP-4-oxo-6-deoxy-D-glucose <=> dTDP-4-dehydro-beta-L-rhamnose (R06514, EC 5.1.3.13). Catalysed by dTDP-4-dehydrorhamnose 3,5-epimerase: rmlC (SSUST3_0686).
4. dTDP-4-dehydro-beta-L-rhamnose => dTDP-L-rhamnose. dTDP-L-rhamnose + NADP+ <=> dTDP-4-dehydro-beta-L-rhamnose + NADPH + H+ (R02777, EC 1.1.1.133). Catalysed by dTDP-4-dehydrorhamnose reductase: rmlD (SSUST3_0689).

Further reactions
  UDP-N-acetyl-alpha-D-glucosamine => UDP-2-acetamido-4-dehydro-2,6-dideoxyglucose. UDP-N-acetyl-alpha-D-glucosamine <=> UDP-2-acetamido-4-dehydro-2,6-dideoxyglucose + H2O (R10266, EC 4.2.1.135). Catalysed by UDP-N-acetylglucosamine 4,6-dehydratase: SSUST3_0740.
  UDP-glucose => UDP-glucuronate. UDP-glucose + H2O + 2 NAD+ <=> UDP-glucuronate + 2 NADH + 2 H+ (R00286, EC 1.1.1.22). Catalysed by UDPglucose 6-dehydrogenase: SSUST3_0748.
  D-Glucose 1-phosphate <=> UDP-glucose. UTP + D-Glucose 1-phosphate <=> Diphosphate + UDP-glucose (R00289, EC 2.7.7.9). Catalysed by UTP--glucose-1-phosphate uridylyltransferase: SSUST3_1888.
  N-Acetyl-alpha-D-glucosamine 1-phosphate => UDP-N-acetyl-alpha-D-glucosamine. UTP + N-Acetyl-alpha-D-glucosamine 1-phosphate <=> Diphosphate + UDP-N-acetyl-alpha-D-glucosamine (R00416, EC 2.7.7.23). Catalysed by bifunctional UDP-N-acetylglucosamine pyrophosphorylase / glucosamine-1-phosphate N-acetyltransferase: gcaD (SSUST3_1428).

Modules complete in this genome
  dTDP-L-Rha biosynthesis, Glc-1P => dTDP-L-Rha (M00793)
